SRR9222366.asm1 (Gibbons-Lab/2021_microbiome_course_data): Aromatic Compounds Degradation, B Ketoadipate pathway
Organism: an organism or community that the file does not name
6 reactions and 2 genes.
The model file names no subsystems; reactions are grouped by the subsystem or pathway that their identifiers have in BiGG, VMH, KEGG or MetaCyc, so a group may be only a fragment of its pathway.

1. 3-oxoadipate enol-lactone hydrolase (OXOAEL), EC 3.1.1.24
   5-Oxo-4,5-dihydrofuran-2-acetate + H2O => 3-Oxoadipate + H+  (cytosol)
   Genes: k79_7712_1

2. 3-oxoadipate CoA-transferase (3OADPCOAT), EC 2.8.3.6
   3-Oxoadipate + Succinyl-CoA => 3-Oxoadipyl-CoA + Succinate  (cytosol)

3. VanillinNAD oxidoreductase (VNDH), EC 1.2.1.67
   H2O + NAD+ + Vanillin => 2 H+ + NADH + Vanillate  (cytosol)
   Genes: k79_4596_5

4. Vanillateoxygen oxidoreductase  demethylating (VNTDM), EC 1.14.13.82
   H+ + NADH + O2 + Vanillate => 3,4-Dihydroxybenzoate + Formaldehyde + H2O + NAD+  (cytosol)

5. Protocatechuate 3 4 dioxygenase (PCADYOX), EC 1.13.11.3
   3,4-Dihydroxybenzoate + O2 => Cis,cis-Butadiene-1,2,4-tricarboxylate + 2 H+  (cytosol)

6. 3 carboxy cis cis muconate cycloisomerase (MUCCY_kt), EC 5.5.1.2
   Cis,cis-Butadiene-1,2,4-tricarboxylate + H+ => 4-Carboxymuconolactone  (cytosol)